One subsystem of blankName (saracardoso/Metabolic_Models), a genome-scale metabolic model of Homo sapiens: 49 reactions and 16 genes.

- LacCer pool + UDP-N-acetylglucosamine → H+ + lc3Cer + UDP in the Golgi apparatus. MAR08275 (EC 2.4.1.206), encoded by B3GNT5.
- lc3Cer + UDP-galactose → H+ + lc4Cer + UDP in the Golgi apparatus. MAR08276 (EC 2.4.1.-), encoded by B3GALT5. Closed in the default model.
- GDP-L-fucose + lc4Cer → GDP + H+ + type I H glycolipid in the Golgi apparatus. MAR08262 (EC 2.4.1.69), encoded by FUT1 or FUT2. Closed in the default model.
- type I H glycolipid + UDP-N-acetyl-D-galactosamine → H+ + type I A glycolipid + UDP in the Golgi apparatus. MAR08263, encoded by ABO. Closed in the default model.
- GDP-L-fucose + type I A glycolipid → fucacgalfucgalacglcgalgluside heparan sulfate + GDP + H+ in the Golgi apparatus. MAR08264 (EC 2.4.1.65), encoded by FUT5 or FUT6 or FUT3. Closed in the default model.
- type I H glycolipid + UDP-galactose → H+ + type I B glycolipid + UDP in the Golgi apparatus. MAR08267 (EC 2.4.1.40), encoded by ABO. Closed in the default model.
- GDP-L-fucose + type I B glycolipid → fucgalfucgalacglcgalgluside heparan sulfate + GDP + H+ in the Golgi apparatus. MAR08268 (EC 2.4.1.65), encoded by FUT5 or FUT6 or FUT3. Closed in the default model.
- GDP-L-fucose + type I H glycolipid → GDP + glycolipid + H+ in the Golgi apparatus. MAR08271 (EC 2.4.1.65), encoded by FUT5 or FUT6 or FUT3. Closed in the default model.
- GDP-L-fucose + type I H glycolipid → GDP + H+ + Leb Glycolipid in the Golgi apparatus. Fucosyltransferase 3 (Galactoside 3 (4)-L-Fucosyltransferase, Lewis Blood Group Included) 1 (EC 2.4.1.65), encoded by FUT3. PMID 12424536, 12493760, 1977660. Closed in the default model.
- CMP-N-acetylneuraminate + lc4Cer → acngalacglcgalgluside heparan sulfate + CMP + H+ in the Golgi apparatus. MAR08318 (EC 2.4.99.6), encoded by ST3GAL4 or ST3GAL3. Closed in the default model.
- acngalacglcgalgluside heparan sulfate + GDP-L-fucose → GDP + H+ + IV3Neu5Ac,III4Fuc-Lc4Cer in the Golgi apparatus. MAR08319, encoded by FUT3. Closed in the default model.
- lc3Cer + UDP-galactose → H+ + lactoneotetraosylceramide + UDP in the Golgi apparatus. MAR08277 (EC 2.4.1.-), encoded by B3GNT3.
- lactoneotetraosylceramide + UDP-N-acetylglucosamine → H+ + nLc5Cer + UDP in the Golgi apparatus. MAR08278 (EC 2.4.1.-), encoded by B3GNT2.
- nLc5Cer [Golgi apparatus] + UDP-galactose [Golgi apparatus] → H+ [Golgi apparatus] + nLc6Cer [cytosol] + UDP [Golgi apparatus]. MAR08279 (EC 2.4.1.-), encoded by B3GNT3. Closed in the default model.
- nLc5Cer + UDP-galactose → H+ + nLc6Cer + UDP in the Golgi apparatus. UDP-GlcNac:Betagal Beta-1, 3-N-Acetylglucosaminyltransferase 3, Golgi Apparatus, encoded by B3GNT3. PMID 10072769.
- GDP-L-fucose + nLc6Cer → GDP + H+ + VI2Fuc-nLc6 in the Golgi apparatus. MAR08291 (EC 2.4.1.69), encoded by FUT1 or FUT2. Closed in the default model.
- UDP-N-acetyl-D-galactosamine + VI2Fuc-nLc6 → acgalfucgalacglcgal14acglcgalgluside heparan sulfate + H+ + UDP in the Golgi apparatus. MAR08292 (EC 2.4.1.40), encoded by ABO. Closed in the default model.
- acgalfucgalacglcgal14acglcgalgluside heparan sulfate + UDP-galactose → galacgalfucgalacglcgal14acglcgalgluside heparan sulfate + H+ + UDP in the Golgi apparatus. MAR08293 (EC 2.4.1.-), encoded by B3GNT3. Closed in the default model.
- galacgalfucgalacglcgal14acglcgalgluside heparan sulfate + GDP-L-fucose → fucgalacgalfucgalacglcgal14acglcgalgluside heparan sulfate + GDP + H+ in the Golgi apparatus. MAR08294 (EC 2.4.1.69), encoded by FUT1 or FUT2. Closed in the default model.
- fucgalacgalfucgalacglcgal14acglcgalgluside heparan sulfate + UDP-N-acetyl-D-galactosamine → H+ + type IIIAb + UDP in the Golgi apparatus. MAR08295 (EC 2.4.1.40), encoded by ABO. Closed in the default model.
- UDP-galactose + VI2Fuc-nLc6 → galfucgalacglcgal14acglcgalgluside heparan sulfate + H+ + UDP in the Golgi apparatus. MAR08298 (EC 2.4.1.40), encoded by ABO. Closed in the default model.
- GDP-L-fucose + VI2Fuc-nLc6 → fucfucgalacglcgal14acglcgalgluside heparan sulfate + GDP + H+ in the Golgi apparatus. MAR08330 (EC 2.4.1.-), encoded by FUT9. Closed in the default model.
- fucfucgalacglcgal14acglcgalgluside heparan sulfate + GDP-L-fucose → fucfucfucgalacglcgal14acglcgalgluside heparan sulfate + GDP + H+ in the Golgi apparatus. MAR08331 (EC 2.4.1.-), encoded by FUT9. Closed in the default model.
- nLc6Cer + UDP-N-acetylglucosamine → H+ + nLc7Cer + UDP in the Golgi apparatus. MAR08305, encoded by B3GNT2.
- nLc7Cer + UDP-galactose → H+ + nLc8Cer + UDP in the Golgi apparatus. MAR08306 (EC 2.4.1.-), encoded by B3GNT3.
- GDP-L-fucose + nLc8Cer → fucgalacglc13galacglcgal14acglcgalgluside heparan sulfate + GDP + H+ in the Golgi apparatus. MAR08307 (EC 2.4.1.-), encoded by FUT9.
- fucgalacglc13galacglcgal14acglcgalgluside heparan sulfate + GDP-L-fucose → fucfucgalacglc13galacglcgal14acglcgalgluside heparan sulfate + GDP + H+ in the Golgi apparatus. MAR08308 (EC 2.4.1.-), encoded by FUT9.
- fucfucgalacglc13galacglcgal14acglcgalgluside heparan sulfate + GDP-L-fucose → fucfucfucgalacglc13galacglcgal14acglcgalgluside heparan sulfate + GDP + H+ in the Golgi apparatus. MAR08309 (EC 2.4.1.-), encoded by FUT9.
- nLc6Cer + UDP-N-acetylglucosamine → G00077 + H+ + UDP in the Golgi apparatus. MAR08316 (EC 2.4.1.150), encoded by GCNT2.
- G00077 [Golgi apparatus] + UDP-galactose [Golgi apparatus] → H+ [cytosol] + iso-nLc8Cer [cytosol] + UDP [Golgi apparatus]. MAR08317 (EC 2.4.1.-), encoded by B3GNT3. Closed in the default model.
- G00077 + UDP-galactose → H+ + UDP + I-Antigen in the Golgi apparatus. UDP-GlcNac:Betagal Beta-1, 3-N-Acetylglucosaminyltransferase 3, Golgi Apparatus, encoded by B3GNT3. PMID 10072769.
- 2 GDP-L-fucose + I-Antigen → fucfucgalacglcgalacglcgal14acglcgalgluside heparan sulfate + 2 GDP + 2 H+ in the Golgi apparatus. Galactoside 2-Alpha-L-Fucosyltransferase 1 (EC 2.4.1.69), encoded by FUT1. PMID 2118655.
- fucfucgalacglcgalacglcgal14acglcgalgluside heparan sulfate + 2 UDP-galactose → galgalfucfucgalacglcgalacglcgal14acglcgalgluside heparan sulfate + 2 H+ + 2 UDP in the Golgi apparatus. MAR08302 (EC 2.4.1.40), encoded by ABO.
- GDP-L-fucose + nLc6Cer → GDP + H+ + V3Fuc-nLc6Cer in the Golgi apparatus. MAR08332 (EC 2.4.1.-), encoded by FUT9. Closed in the default model.
- GDP-L-fucose + V3Fuc-nLc6Cer → fucfuc132galacglcgal14acglcgalgluside heparan sulfate + GDP + H+ in the Golgi apparatus. MAR08333 (EC 2.4.1.-), encoded by FUT9. Closed in the default model.
- GDP-L-fucose + nLc6Cer → GDP + H+ + III3Fuc-nLc6Cer in the Golgi apparatus. MAR08334 (EC 2.4.1.-), encoded by FUT9. Closed in the default model.
- CMP-N-acetylneuraminate + nLc6Cer → CMP + H+ + VI3NeuAc-nLc6Cer in the Golgi apparatus. MAR08337 (EC 2.4.99.10), encoded by ST3GAL6. Closed in the default model.
- GDP-L-fucose + lactoneotetraosylceramide → GDP + H+ + type II H glycolipid in the Golgi apparatus. MAR08280 (EC 2.4.1.69), encoded by FUT1 or FUT2. Closed in the default model.
- type II H glycolipid + UDP-galactose → galfuc12gal14acglcgalgluside heparan sulfate + H+ + UDP in the Golgi apparatus. MAR08281 (EC 2.4.1.40), encoded by ABO. Closed in the default model.
- type II H glycolipid + UDP-N-acetyl-D-galactosamine → acgalfuc12gal14acglcgalgluside heparan sulfate + H+ + UDP in the Golgi apparatus. MAR08284 (EC 2.4.1.40), encoded by ABO. Closed in the default model.
- acgalfuc12gal14acglcgalgluside heparan sulfate + UDP-galactose → galacgalfuc12gal14acglcgalgluside heparan sulfate + H+ + UDP in the Golgi apparatus. MAR08285 (EC 2.4.1.-), encoded by B3GNT3. Closed in the default model.
- galacgalfuc12gal14acglcgalgluside heparan sulfate + GDP-L-fucose → GDP + H+ + type III H glycolipid in the Golgi apparatus. MAR08286 (EC 2.4.1.69), encoded by FUT1 or FUT2. Closed in the default model.
- type III H glycolipid + UDP-N-acetyl-D-galactosamine → H+ + type III A glycolipid + UDP in the Golgi apparatus. MAR08288 (EC 2.4.1.40), encoded by ABO. Closed in the default model.
- GDP-L-fucose + type II H glycolipid → GDP + glycolipid + H+ in the Golgi apparatus. MAR08287 (EC 2.4.1.-), encoded by FUT9. Closed in the default model.
- GDP-L-fucose + type II H glycolipid → GDP + H+ + Ley Glycolipid in the Golgi apparatus. Alpha- (1, 3)-Fucosyltransferase (EC 2.4.1.152), encoded by FUT9. PMID 10386598. Closed in the default model.
- GDP-L-fucose + lactoneotetraosylceramide → GDP + H+ + lacto-N-fucopentaosyl-III-ceramide in the Golgi apparatus. MAR08322 (EC 2.4.1.-), encoded by FUT9. Closed in the default model.
- CMP-N-acetylneuraminate + lactoneotetraosylceramide → CMP + H+ + sialyl-3-paragloboside in the Golgi apparatus. MAR08325 (EC 2.4.99.10), encoded by ST3GAL6. Closed in the default model.
- GDP-L-fucose + sialyl-3-paragloboside → GDP + H+ + IV3NeuAc,III3Fuc-nLc4Cer in the Golgi apparatus. MAR08326 (EC 2.4.1.-), encoded by FUT9. Closed in the default model.
- CMP-N-acetylneuraminate + sialyl-3-paragloboside → 3,8-LD1 + CMP + H+ in the Golgi apparatus. MAR08327 (EC 2.4.99.-), encoded by ST8SIA5. Closed in the default model.

Genes: FUT1, FUT2, ABO, FUT5, FUT6, FUT3, B3GNT5, B3GALT5, B3GNT3, B3GNT2, FUT9, GCNT2, ST3GAL4, ST3GAL3, ST3GAL6, ST8SIA5

Subsystem: Blood group biosynthesis